A KEGG organism pathway
Organism: Rickettsia prowazekii Katsinyian (Prokaryotes > Bacteria > Alphaproteobacteria > Rickettsia)
The steps and any description are KEGG's general ones. This genome's genes are matched to them by orthology.

## Genes
  secY (M9Y_03075): preprotein translocase subunit SecY [K03076]
  secE (M9Y_00640): preprotein translocase subunit SecE [K03073]
  secG (M9Y_00375): preprotein translocase subunit SecG [K03075]
  secD (M9Y_02810): preprotein translocase subunit SecD [K03072]
  secF (M9Y_00545): preprotein translocase subunit SecF [K03074]
  yajC (M9Y_02805): preprotein translocase subunit YajC [K03210]
  M9Y_00225: membrane protein insertase [K03217]
  M9Y_02765: preprotein translocase subunit SecA [K03070; EC 7.4.2.8]
  M9Y_00335: preprotein translocase subunit SecB [K03071]
  M9Y_00835: signal recognition particle protein [K03106; EC 3.6.5.4]
  M9Y_03760: signal recognition particle-docking protein FtsY [K03110]
  tatA (M9Y_03630): twin arginine translocase protein [K03116]
  M9Y_03795: Sec-independent protein translocase protein TatC [K03118]
  M9Y_00555: signal peptidase I [K03100; EC 3.4.21.89]
  lspA (M9Y_01985): lipoprotein signal peptidase [K03101; EC 3.4.23.36]

Name of this pathway: Protein export - Rickettsia prowazekii Katsinyian
KEGG pathway rps03060
Class: Genetic Information Processing > Folding, sorting and degradation
